1386968.3 (emmamglass/Bacterial_Pathogens_GENRE_Database): Exchange and demand reactions
Organism: Francisella tularensis subsp. novicida PA10-7858
38 reactions.

Boundary reactions, extracellular, both ways: Na+; TPP; Dethiobiotin; Mg; Mn2+; Co3+; Sulfite; Ca2+; K+; methymenaquinol 7; H2O; H+; L-Alanine; L-Arginine; L-Asparagine; L-Aspartate; L-Cysteine; L-Glutamine; L-Glutamate; Glycine; L-Histidine; L-Isoleucine; L-Leucine; L-Lysine; L-Methionine; L-Phenylalanine; L-Proline; L-Serine; L-Threonine; L-Tryptophan; L-Tyrosine; L-Valine; D-Glucose; Co2+; Fe2+; Cl-; O2.

Boundary reactions, cytosol, leaves the system: Biomass.